One subsystem of StdEciJO1366 (JBEI/edd), a genome-scale metabolic model of an organism or community that the file does not name: 15 reactions and 1 gene.
The model file names no subsystems; reactions are grouped by the subsystem or pathway that their identifiers have in BiGG, VMH, KEGG or MetaCyc, so a group may be only a fragment of its pathway.

1. 4-(2-Aminoethyl)-1,2-benzenediol:oxygen oxidoreductase(deaminating)(flavin-containing), EC 1.4.3.21, 1.4.3.4, 1.4.9.2
   Dopamine + H2O + O2 → 3,4-Dihydroxyphenylacetaldehyde + Hydrogen peroxide + Ammonium  (periplasm)
   Genes: N.A.

2. Allantoinase, EC 3.5.2.5
   Allantoin + H2O → Allantoate + H+  (cytosol)
   Genes: N.A.

3. Carbamate kinase, EC 2.7.2.2
   ATP + CO2 + Ammonium ⇌ ADP + Carbamoyl phosphate + 2 H+  (cytosol)
   Genes: N.A.

4. Cyanate aminohydrolase, EC 4.2.1.104
   Cyanate + 3 H+ + Bicarbonate → 2 CO2 + Ammonium  (cytosol)
   Genes: N.A.

5. NADH:flavorubredoxin oxidoreductase, EC 1.7.1.14
   H+ + NADH + 2 Nitric oxide → H2O + Nitrous oxide + NAD+  (cytosol)
   Genes: N.A.

6. Nitrate reductase (Ubiquinol-8)
   Ubiquinol-8 [cytosol] + Nitrate [periplasm] → Ubiquinone-8 [cytosol] + H2O [periplasm] + Nitrite [periplasm]
   Genes: N.A.

7. Nitrite Reductase (Ubiquinole-8, periplasm)
   3 Ubiquinol-8 [cytosol] + 2 H+ [periplasm] + Nitrite [periplasm] → 3 Ubiquinone-8 [cytosol] + 2 H2O [periplasm] + Ammonium [periplasm]
   Genes: N.A.

8. Nitrite Reductase (Menaquinole-8, periplasm)
   3 Menaquinol 8 [cytosol] + 2 H+ [periplasm] + Nitrite [periplasm] → 3 Menaquinone 8 [cytosol] + 2 H2O [periplasm] + Ammonium [periplasm]
   Genes: N.A.

9. Nitrate reductase (Menaquinol-8), EC 1.7.99.4
   Menaquinol 8 [cytosol] + Nitrate [periplasm] → Menaquinone 8 [cytosol] + H2O [periplasm] + Nitrite [periplasm]
   Genes: N.A.

10. Nitric oxide dioxygenase, EC 1.14.12.17
   NADH + 2 Nitric oxide + 2 O2 → H+ + NAD+ + 2 Nitrate  (cytosol)
   Genes: N.A.

11. Nitric oxide dioxygenase, EC 1.14.12.17
   NADPH + 2 Nitric oxide + 2 O2 → H+ + NADP+ + 2 Nitrate  (cytosol)
   Genes: N.A.

12. Oxamate transcarbamoylase, EC 2.1.3.5
   Oxalureate + Phosphate → Carbamoyl phosphate + Oxamate  (cytosol)
   Genes: N.A.

13. Phenethylamine oxidase, EC 1.4.3.21, 1.4.3.22, 1.4.3.4
   H2O + O2 + Phenethylamine → Hydrogen peroxide + Ammonium + Phenylacetaldehyde  (periplasm)
   Genes: N.A.

14. Tyramine:oxygen oxidoreductase(deaminating)(flavin-containing), EC 1.4.3.21, 1.4.3.22, 1.4.3.4
   H2O + O2 + Tyramine → 4-Hydroxyphenylacetaldehyde + Hydrogen peroxide + Ammonium  (periplasm)
   Genes: N.A.

15. Ureidoglycolate hydrolase, EC 3.5.1.116, 3.5.3.19
   2 H+ + H2O + (-)-Ureidoglycolate → CO2 + Glyoxylate + 2 Ammonium  (cytosol)
   Genes: N.A.

Subsystem: Nitrogen metabolism